Gut microbiome atlas model msp_0577: Pentose and glucuronate interconversions
Organism: [Clostridium] sp. CAG:1013 (metagenomic species pangenome msp_0577)
22 reactions.
The model file names no subsystems; reactions are grouped by the subsystem or pathway that their identifiers have in BiGG, VMH, KEGG or MetaCyc, so a group may be only a fragment of its pathway.

1. UTP:alpha-D-glucose-1-phosphate uridylyltransferase, EC 2.7.7.9
   UTP + Glucose-1-phosphate <-> PPi + UDP-glucose  (cytosol)

2. D-xylose:NADP+ 1-oxidoreductase, EC 1.1.1.179
   NADP + Xylose <-> NADPH + H+ + D-Xylonolactone  (cytosol)

3. D-Altronate hydro-lyase, EC 4.2.1.7
   D-Altronate -> H2O + 2-keto-3-deoxygluconate  (cytosol)

4. ATP:D-xylulose 5-phosphotransferase, EC 2.7.1.17
   ATP + D-Lyxulose -> ADP + D-Xylulose5-phosphate  (cytosol)

5. L-Arabitol:NAD+ 1-oxidoreductase, EC 1.1.1.21
   NADH + H+ + L-Arabinose -> NAD + L-Lyxitol  (cytosol)

6. L-Arabitol:NADP+ 1-oxidoreductase, EC 1.1.1.21
   NADPH + H+ + L-Arabinose -> NADP + L-Lyxitol  (cytosol)

7. Xylitol:NAD+ 2-oxidoreductase (D-xylulose-forming), EC 1.1.1.9
   NADH + H+ + D-Lyxulose -> NAD + Xylitol  (cytosol)

8. ATP:L-rhamnulose 1-phosphotransferase, EC 2.7.1.5
   ATP + L-Lyxulose <-> ADP + L-Xylulose 1-phosphate  (cytosol)

9. L-Xylulose 1-phosphate lactaldehyde-lyase, EC 4.1.2.19
   L-Xylulose 1-phosphate -> Glycerone-phosphate + Glycolaldehyde  (cytosol)

10. ATP:L-ribulose 5-phosphotransferase, EC 2.7.1.16
   ATP + L-Ribulose -> ADP + L-ribulose-5-phosphate  (cytosol)

11. L-ribulose-5-phosphate 3-epimerase, EC 5.1.3.22, 5.-.-.-
   L-ribulose-5-phosphate <-> L-Xylulose 5-phosphate  (cytosol)

12. D-Mannonate:NAD+ 5-oxidoreductase, EC 1.1.1.57
   NAD + D-Mannonate <-> NADH + H+ + D-Fructuronate  (cytosol)

13. D-Glucuronate ketol-isomerase, EC 5.3.1.12
   Glucuronate <-> D-Fructuronate  (cytosol)

14. D-Altronate:NAD+ 3-oxidoreductase, EC 1.1.1.58
   NAD + D-Altronate <-> NADH + H+ + D-Tagaturonate  (cytosol)

15. D-Galacturonate ketol-isomerase, EC 5.3.1.12
   D-Galacturonate <-> D-Tagaturonate  (cytosol)

16. D-mannonate hydro-lyase, EC 4.2.1.8
   D-Mannonate -> H2O + 2-keto-3-deoxygluconate  (cytosol)

17. D-arabinitol:NADP+ oxidoreductase, EC 1.1.1.287
   NADPH + H+ + D-Lyxulose -> NADP + D-Lyxitol  (cytosol)

18. D-arabinitol:NADP+ oxidoreductase, EC 1.1.1.287
   NADP + D-Lyxitol <-> NADPH + H+ + D-Ribulose  (cytosol)

19. ATP:D-ribulose 5-phosphotransferase, EC 2.7.1.16, 2.7.1.47
   ATP + D-Ribulose -> ADP + D-Ribulose5-phosphate  (cytosol)

20. Ribitol:NAD+ 2-oxidoreductase, EC 1.1.1.56
   NADH + H+ + D-Ribulose -> NAD + Ribitol  (cytosol)

21. rxn05122, EC 3.2.1.67
   H2O + Digalacturonate -> 2 D-Galacturonate  (cytosol)

22. beta-D-Glucuronoside glucuronosohydrolase, EC 3.2.1.31
   H2O + Glucuronide -> Alcohol + Glucuronate  (cytosol)